Citrate cycle (TCA cycle) in Propionibacterium freudenreichii subsp. shermanii (strain ATCC 9614 / CIP 103027 / CIRM-BIA1)
Subsystem of Path2Models BMID000000141126, a genome-scale metabolic model of Propionibacterium freudenreichii subsp. shermanii (strain ATCC 9614 / CIP 103027 / CIRM-BIA1). It holds 20 reactions and 28 genes.
The model assigns no subsystems; reactions are grouped by the KEGG pathway of their KEGG reaction, so a group may be only a fragment of its pathway. Arrows are two-way because the pipeline did not curate directions.

1. oxalosuccinate carboxy-lyase (2-oxoglutarate-forming), EC 1.1.1.41, 1.1.1.42, 4.1.1.-
   H(+) + oxalatosuccinate(3-) <-> CO(2) + 2-oxoglutarate  (intracellular)
   Genes: PFREUD_06870
   KEGG R00268

2. 2-oxoglutarate:ferredoxin oxidoreductase (decarboxylating), EC 1.2.7.3
   2 H(+) + CO(2) + 2 reduced ferredoxin + succinyl-CoA(5-) <-> CoA + 2 oxidized ferredoxin + 2-oxoglutarate  (intracellular)
   Genes: PFREUD_05340 or PFREUD_05350 or PFREUD_09310 or PFREUD_10250 or PFREUD_10890 or PFREUD_15940
   KEGG R01197

3. R00621, EC 1.2.4.2
   2 H(+) + 2-oxoglutarate + Thiamine diphosphate <-> CO(2) + 3-Carboxy-1-hydroxypropyl-ThPP  (intracellular)
   Genes: PFREUD_10250 or PFREUD_05340 or PFREUD_05350 or PFREUD_09310 or PFREUD_10890 or PFREUD_15940
   KEGG R00621

4. R03316, EC 1.2.4.2
   [Dihydrolipoyllysine-residue succinyltransferase] S-succinyldihydrolipoyllysine + Thiamine diphosphate <-> 3-Carboxy-1-hydroxypropyl-ThPP + Enzyme N6-(lipoyl)lysine  (intracellular)
   Genes: PFREUD_10250 or PFREUD_05340 or PFREUD_05350 or PFREUD_09310 or PFREUD_10890 or PFREUD_15940
   KEGG R03316

5. R03270, EC 1.2.4.1
   H(+) + [Dihydrolipoyllysine-residue acetyltransferase] S-acetyldihydrolipoyllysine + Thiamine diphosphate <-> 2-Hydroxyethyl-ThPP + Enzyme N6-(lipoyl)lysine  (intracellular)
   Genes: PFREUD_02190 or PFREUD_02200 or PFREUD_09470 or PFREUD_02210 or PFREUD_09310 or PFREUD_10890
   KEGG R03270

6. pyruvate:thiamin diphosphate acetaldehydetransferase (decarboxylating), EC 1.2.4.1, 2.2.1.6, 4.1.1.1
   H(+) + H(+) + pyruvate + Thiamine diphosphate <-> CO(2) + 2-Hydroxyethyl-ThPP  (intracellular)
   Genes: PFREUD_02190 or PFREUD_02200 or PFREUD_09470 or PFREUD_13400 or PFREUD_13410 or PFREUD_02210 or PFREUD_09310 or PFREUD_10890
   KEGG R00014

7. pyruvate:ferredoxin 2-oxidoreductase (CoA-acetylating), EC 1.2.7.-, 1.2.7.1
   H(+) + CO(2) + reduced ferredoxin + acetyl-CoA(4-) <-> CoA + oxidized ferredoxin + pyruvate  (intracellular)
   Genes: PFREUD_02190 or PFREUD_02200 or PFREUD_02210 or PFREUD_09310 or PFREUD_09470 or PFREUD_10890 or PFREUD_01840 or PFREUD_07070
   KEGG R01196

8. Pyruvate:carbon-dioxide ligase (ADP-forming), EC 6.4.1.1
   pyruvate + ATP + bicarbonate <-> H(+) + oxaloacetate + ADP + phosphate  (intracellular)
   Genes: PFREUD_18870
   KEGG R00344

9. acetyl-CoA:oxaloacetate C-acetyltransferase (thioester-hydrolysing), EC 2.3.3.1, 2.3.3.3, 4.1.3.7
   H2O + acetyl-CoA(4-) + oxaloacetate <-> H(+) + CoA + citrate  (intracellular)
   Genes: PFREUD_01090 or PFREUD_23910 or PFREUD_16110
   KEGG R00351

10. citrate hydro-lyase (cis-aconitate-forming), EC 4.2.1.3, 4.2.1.4
   H2O + cis-aconitate(3-) <-> citrate  (intracellular)
   Genes: PFREUD_12590
   KEGG R01325

11. acetyl-CoA:oxaloacetate C-acetyltransferase [(pro-S)-carboxymethyl-forming, ADP-phosphorylating], EC 2.3.3.8, 4.1.3.6
   CoA + citrate + ATP <-> acetyl-CoA(4-) + oxaloacetate + ADP + phosphate  (intracellular)
   Genes: PFREUD_01090 or PFREUD_23910 or PFREUD_16110
   KEGG R00352

12. acetyl-CoA:enzyme N6-(dihydrolipoyl)lysine S-acetyltransferase, EC 2.3.1.12
   dihydrolipoylprotein + acetyl-CoA(4-) <-> CoA + [Dihydrolipoyllysine-residue acetyltransferase] S-acetyldihydrolipoyllysine  (intracellular)
   Genes: PFREUD_02210 or PFREUD_02190 or PFREUD_02200 or PFREUD_09310 or PFREUD_09470 or PFREUD_10890
   KEGG R02569

13. (S)-malate:NAD+ oxidoreductase, EC 1.1.1.299, 1.1.1.37, 1.1.1.38
   H(+) + NADH(2-) + oxaloacetate <-> NAD(+) + (S)-malate  (intracellular)
   Genes: PFREUD_06860
   KEGG R00342

14. (S)-malate hydro-lyase (fumarate-forming), EC 4.2.1.2
   H2O + fumarate(2-) <-> (S)-malate  (intracellular)
   Genes: PFREUD_16300
   KEGG R01082

15. enzyme N6-(dihydrolipoyl)lysine:NAD+ oxidoreductase, EC 1.8.1.4
   H(+) + NADH(2-) + Enzyme N6-(lipoyl)lysine <-> dihydrolipoylprotein + NAD(+)  (intracellular)
   Genes: PFREUD_09310 or PFREUD_10890 or PFREUD_05340 or PFREUD_05350 or PFREUD_10250 or PFREUD_15940 or PFREUD_02190 or PFREUD_02200 or PFREUD_02210 or PFREUD_09470
   KEGG R07618

16. succinyl-CoA:enzyme N6-(dihydrolipoyl)lysine S-succinyltransferase, EC 2.3.1.61
   dihydrolipoylprotein + succinyl-CoA(5-) <-> CoA + [Dihydrolipoyllysine-residue succinyltransferase] S-succinyldihydrolipoyllysine  (intracellular)
   Genes: PFREUD_15940 or PFREUD_05340 or PFREUD_05350 or PFREUD_09310 or PFREUD_10250 or PFREUD_10890
   KEGG R02570

17. Isocitrate:NAD+ oxidoreductase (decarboxylating), EC 1.1.1.286, 1.1.1.41
   NAD(+) + isocitrate(3-) <-> NADH(2-) + CO(2) + 2-oxoglutarate  (intracellular)
   Genes: PFREUD_06870
   KEGG R00709

18. Isocitrate:NADP+ oxidoreductase, EC 1.1.1.42
   H(+) + oxalatosuccinate(3-) + NADPH <-> NADP(+) + isocitrate(3-)  (intracellular)
   Genes: PFREUD_06870
   KEGG R01899

19. isocitrate hydro-lyase (cis-aconitate-forming), EC 4.2.1.3
   H2O + cis-aconitate(3-) <-> isocitrate(3-)  (intracellular)
   Genes: PFREUD_12590
   KEGG R01900

20. Succinate:ubiquinone oxidoreductase, EC 1.3.5.1
   succinate(2-) + Ubiquinone <-> Ubiquinol + fumarate(2-)  (intracellular)
   Genes: PFREUD_09240 or PFREUD_09250 or PFREUD_09260 or PFREUD_14300 or PFREUD_14310 or PFREUD_14320
   KEGG R02164

Genes: PFREUD_02190, PFREUD_02200, PFREUD_09470, PFREUD_13400, PFREUD_13410, PFREUD_02210, PFREUD_09310, PFREUD_10890, PFREUD_05340, PFREUD_05350, PFREUD_10250, PFREUD_15940, PFREUD_06870, PFREUD_16300, PFREUD_12590, PFREUD_01090, PFREUD_23910, PFREUD_16110, PFREUD_06860, PFREUD_01840, PFREUD_07070, PFREUD_18870, PFREUD_09240, PFREUD_09250, PFREUD_09260, PFREUD_14300, PFREUD_14310, PFREUD_14320